# Peptidoglycan biosynthesis - Mycobacterium tuberculosis HKBS1
KEGG pathway mtq00550
Organism: Mycobacterium tuberculosis HKBS1 (Prokaryotes > Bacteria > Actinomycetota > Mycobacterium)
Derived from the reference map by orthology, which does not show that the pathway is active here.
Class: Metabolism > Glycan biosynthesis and metabolism

Reactions
UDP-N-acetyl-alpha-D-glucosamine => UDP-N-acetyl-3-(1-carboxyvinyl)-D-glucosamine. Phosphoenolpyruvate + UDP-N-acetyl-alpha-D-glucosamine <=> UDP-N-acetyl-3-(1-carboxyvinyl)-D-glucosamine + Orthophosphate (R00660, EC 2.5.1.7). Catalysed by UDP-N-acetylglucosamine 1-carboxyvinyltransferase: murA (HKBS1_1400).
UDP-N-acetyl-3-(1-carboxyvinyl)-D-glucosamine => UDP-N-acetylmuramate. UDP-N-acetylmuramate + NAD+ <=> UDP-N-acetyl-3-(1-carboxyvinyl)-D-glucosamine + NADH + H+ (R03191, EC 1.3.1.98). Catalysed by UDP-N-acetylmuramate dehydrogenase: murB (HKBS1_0502).
UDP-N-acetylmuramate => UDP-N-acetylmuramoyl-L-alanine. ATP + UDP-N-acetylmuramate + L-Alanine <=> ADP + Orthophosphate + UDP-N-acetylmuramoyl-L-alanine (R03193, EC 6.3.2.8). Catalysed by UDP-N-acetylmuramate--alanine ligase: murC (HKBS1_2278).
UDP-N-acetylmuramoyl-L-alanine => UDP-N-acetylmuramoyl-L-alanyl-D-glutamate. ATP + UDP-N-acetylmuramoyl-L-alanine + D-Glutamate <=> ADP + Orthophosphate + UDP-N-acetylmuramoyl-L-alanyl-D-glutamate (R02783, EC 6.3.2.9). Catalysed by UDP-N-acetylmuramoylalanine--D-glutamate ligase: murD (HKBS1_2281).
UDP-N-acetylmuramoyl-L-alanyl-gamma-D-glutamyl-L-lysine + D-Alanyl-D-alanine => UDPMurNAc(oyl-L-Ala-D-gamma-Glu-L-Lys-D-Ala-D-Ala). ATP + UDP-N-acetylmuramoyl-L-alanyl-gamma-D-glutamyl-L-lysine + D-Alanyl-D-alanine <=> ADP + Orthophosphate + UDPMurNAc(oyl-L-Ala-D-gamma-Glu-L-Lys-D-Ala-D-Ala) (R04573, EC 6.3.2.10). Catalysed by UDP-N-acetylmuramoyl-tripeptide--D-alanyl-D-alanine ligase: murF (HKBS1_2283).
UDPMurNAc(oyl-L-Ala-D-gamma-Glu-L-Lys-D-Ala-D-Ala) + di-trans,poly-cis-Undecaprenyl phosphate => MurAc(oyl-L-Ala-D-gamma-Glu-L-Lys-D-Ala-D-Ala)-diphospho-undecaprenol. UDPMurNAc(oyl-L-Ala-D-gamma-Glu-L-Lys-D-Ala-D-Ala) + di-trans,poly-cis-Undecaprenyl phosphate <=> UMP + MurAc(oyl-L-Ala-D-gamma-Glu-L-Lys-D-Ala-D-Ala)-diphospho-undecaprenol (R05629, EC 2.7.8.13). Catalysed by phospho-N-acetylmuramoyl-pentapeptide-transferase: mraY (HKBS1_2282).
MurAc(oyl-L-Ala-D-gamma-Glu-L-Lys-D-Ala-D-Ala)-diphospho-undecaprenol => Undecaprenyl-diphospho-N-acetylmuramoyl-(N-acetylglucosamine)-L-alanyl-gamma-D-glutamyl-L-lysyl-D-alanyl-D-alanine. MurAc(oyl-L-Ala-D-gamma-Glu-L-Lys-D-Ala-D-Ala)-diphospho-undecaprenol + UDP-N-acetyl-alpha-D-glucosamine <=> Undecaprenyl-diphospho-N-acetylmuramoyl-(N-acetylglucosamine)-L-alanyl-gamma-D-glutamyl-L-lysyl-D-alanyl-D-alanine + UDP (R05662, EC 2.4.1.227). Catalysed by UDP-N-acetylglucosamine--N-acetylmuramyl-(pentapeptide) pyrophosphoryl-undecaprenol N-acetylglucosamine transferase: murG (HKBS1_2279).
Undecaprenyl-diphospho-N-acetylmuramoyl-(N-acetylglucosamine)-L-alanyl-gamma-D-glutamyl-L-lysyl-D-alanyl-D-alanine => Undecaprenyl-diphospho-N-acetylmuramoyl-(N-acetylglucosamine)-L-alanyl-D-isoglutaminyl-L-lysyl-D-alanyl-D-alanine. ATP + Undecaprenyl-diphospho-N-acetylmuramoyl-(N-acetylglucosamine)-L-alanyl-gamma-D-glutamyl-L-lysyl-D-alanyl-D-alanine + Ammonia <=> ADP + Orthophosphate + Undecaprenyl-diphospho-N-acetylmuramoyl-(N-acetylglucosamine)-L-alanyl-D-isoglutaminyl-L-lysyl-D-alanyl-D-alanine (R05030, EC 6.3.5.13). Catalysed by lipid II isoglutaminyl synthase (glutamine-hydrolysing): cobQ2 (HKBS1_3932); lipid II isoglutaminyl synthase (glutamine-hydrolysing): HKBS1_3931.
UDP-N-acetylmuramoyl-L-alanyl-D-glutamate => UDP-N-acetylmuramoyl-L-alanyl-gamma-D-glutamyl-meso-2,6-diaminopimelate. ATP + UDP-N-acetylmuramoyl-L-alanyl-D-glutamate + meso-2,6-Diaminoheptanedioate <=> ADP + Orthophosphate + UDP-N-acetylmuramoyl-L-alanyl-gamma-D-glutamyl-meso-2,6-diaminopimelate (R02788, EC 6.3.2.13). Catalysed by UDP-N-acetylmuramoyl-L-alanyl-D-glutamate--2,6-diaminopimelate ligase: murE (HKBS1_2284).
UDP-N-acetylmuramoyl-L-alanyl-gamma-D-glutamyl-meso-2,6-diaminopimelate + D-Alanyl-D-alanine => UDP-N-acetylmuramoyl-L-alanyl-D-glutamyl-6-carboxy-L-lysyl-D-alanyl-D-alanine. ATP + UDP-N-acetylmuramoyl-L-alanyl-gamma-D-glutamyl-meso-2,6-diaminopimelate + D-Alanyl-D-alanine <=> ADP + Orthophosphate + UDP-N-acetylmuramoyl-L-alanyl-D-glutamyl-6-carboxy-L-lysyl-D-alanyl-D-alanine (R04617, EC 6.3.2.10). Catalysed by UDP-N-acetylmuramoyl-tripeptide--D-alanyl-D-alanine ligase: murF.
UDP-N-acetylmuramoyl-L-alanyl-D-glutamyl-6-carboxy-L-lysyl-D-alanyl-D-alanine + di-trans,poly-cis-Undecaprenyl phosphate => Undecaprenyl-diphospho-N-acetylmuramoyl-L-alanyl-D-glutamyl-meso-2,6-diaminopimeloyl-D-alanyl-D-alanine. UDP-N-acetylmuramoyl-L-alanyl-D-glutamyl-6-carboxy-L-lysyl-D-alanyl-D-alanine + di-trans,poly-cis-Undecaprenyl phosphate <=> UMP + Undecaprenyl-diphospho-N-acetylmuramoyl-L-alanyl-D-glutamyl-meso-2,6-diaminopimeloyl-D-alanyl-D-alanine (R05630, EC 2.7.8.13). Catalysed by phospho-N-acetylmuramoyl-pentapeptide-transferase: mraY.
Undecaprenyl-diphospho-N-acetylmuramoyl-L-alanyl-D-glutamyl-meso-2,6-diaminopimeloyl-D-alanyl-D-alanine => Undecaprenyl-diphospho-N-acetylmuramoyl-(N-acetylglucosamine)-L-alanyl-D-glutamyl-meso-2,6-diaminopimeloyl-D-alanyl-D-alanine. Undecaprenyl-diphospho-N-acetylmuramoyl-L-alanyl-D-glutamyl-meso-2,6-diaminopimeloyl-D-alanyl-D-alanine + UDP-N-acetyl-alpha-D-glucosamine <=> Undecaprenyl-diphospho-N-acetylmuramoyl-(N-acetylglucosamine)-L-alanyl-D-glutamyl-meso-2,6-diaminopimeloyl-D-alanyl-D-alanine + UDP (R05032, EC 2.4.1.227). Catalysed by UDP-N-acetylglucosamine--N-acetylmuramyl-(pentapeptide) pyrophosphoryl-undecaprenol N-acetylglucosamine transferase: murG.
UDP-N-acetyl-3-(1-carboxyvinyl)-D-glucosamine => UDP-N-acetylmuramate. UDP-N-acetylmuramate + NADP+ <=> UDP-N-acetyl-3-(1-carboxyvinyl)-D-glucosamine + NADPH + H+ (R03192, EC 1.3.1.98). Catalysed by UDP-N-acetylmuramate dehydrogenase: murB.
D-Alanine <=> D-Alanyl-D-alanine. ATP + 2 D-Alanine <=> ADP + Orthophosphate + D-Alanyl-D-alanine (R01150, EC 6.3.2.4). Catalysed by D-alanine-D-alanine ligase: ddl (HKBS1_3138).
di-trans,poly-cis-Undecaprenyl diphosphate => di-trans,poly-cis-Undecaprenyl phosphate. di-trans,poly-cis-Undecaprenyl diphosphate + H2O <=> di-trans,poly-cis-Undecaprenyl phosphate + Orthophosphate (R05627, EC 3.6.1.27). Catalysed by undecaprenyl-diphosphatase: uppP (HKBS1_2260).

Other genes on the map
rodA (HKBS1_0022): cell division protein [K03588; EC 2.4.99.28]
ftsW (HKBS1_2280): cell division protein FtsW [K03588; EC 2.4.99.28]
pbpB (HKBS1_2289): penicillin-binding membrane protein PbpB [K03587; EC 3.4.16.4]
pbpA (HKBS1_0021): penicillin-binding protein [K05364]
dacB2 (HKBS1_3063): putative D-alanyl-D-alanine carboxypeptidase DacB2 [K07258; EC 3.4.16.4]
dacB1 (HKBS1_3526): putative penicillin-binding protein DacB1 [K07258; EC 3.4.16.4]
HKBS1_3840: D-alanyl-D-alanine carboxypeptidase [K07259; EC 3.4.16.4, 3.4.21.-]
